One subsystem of PlantCoreMetabolism v1.3.0 (AnyaLindstromBattle/Thesis), a genome-scale metabolic model of an organism or community that the file does not name: 6 reactions.

- Pyruvate + L-ASPARTATE-SEMIALDEHYDE => 2 H2O + 2-3-DIHYDRODIPICOLINATE + H+ in the plastid. DIHYDRODIPICSYN-RXN:dihydrodipicolinate synthase (EC 4.2.1.52), no gene assigned.
- H+ + NADPH + 2-3-DIHYDRODIPICOLINATE => NADP + DELTA1-PIPERIDEINE-2-6-DICARBOXYLATE in the plastid. DIHYDROPICRED-RXN:Dihydrodipicolinate reductase (EC 1.3.1.26), no gene assigned.
- H+ + DELTA1-PIPERIDEINE-2-6-DICARBOXYLATE + L-Glutamate + H2O => LL-DIAMINOPIMELATE + 2-KETOGLUTARATE in the plastid. RXN-7737:NIL, no gene assigned.
- LL-DIAMINOPIMELATE => MESO-DIAMINOPIMELATE in the plastid. DIAMINOPIMEPIM-RXN:Diaminopimelate epimerase (EC 5.1.1.7), no gene assigned.
- MESO-DIAMINOPIMELATE + H+ => L-Lysine + CARBON-DIOXIDE in the plastid. DIAMINOPIMDECARB-RXN:Diaminopimelate decarboxylase (EC 4.1.1.20), no gene assigned.
- NADH + 2-3-DIHYDRODIPICOLINATE + H+ => DELTA1-PIPERIDEINE-2-6-DICARBOXYLATE + NAD in the plastid. DIHYDROPICRED-RXN:Dihydrodipicolinate reductase (EC 1.3.1.26), no gene assigned.

Subsystem: lysine biosynthesis VI